Cardiolipin Biosynthesis CL(i-13:0/i-18:0/i-14:0/a-13:0) (SMP0058994, PW059930)

Organism: Homo sapiens
Category: Disease

Reactions:
1. NADH + Dihydroxyacetone phosphate + Hydrogen Ion => NAD + Glycerol 3-phosphate; catalysed by Glycerol-3-phosphate dehydrogenase [NAD(+)], cytoplasmic (GPD1)
2. Isotridecanoyl-CoA + Glycerol 3-phosphate => Coenzyme A + LPA(i-13:0/0:0); catalysed by Glycerol-3-phosphate acyltransferase 1, mitochondrial (GPAM)
3. LPA(i-13:0/0:0) + Isooctadecanoyl-CoA => Coenzyme A + PA(i-13:0/i-18:0); catalysed by 1-acyl-sn-glycerol-3-phosphate acyltransferase epsilon (AGPAT5)
4. Cytidine triphosphate + PA(i-13:0/i-18:0) => CDP-DG(i-13:0/i-18:0) + Pyrophosphate; catalysed by Phosphatidate cytidylyltransferase 2 (CDS2); EC 2.7.7.41
5. CDP-DG(i-13:0/i-18:0) + Glycerol 3-phosphate => Cytidine monophosphate + PGP(i-13:0/i-18:0); catalysed by CDP-diacylglycerol--glycerol-3-phosphate 3-phosphatidyltransferase, mitochondrial (PGS1); EC 2.7.8.5
6. PGP(i-13:0/i-18:0) + Water => PG(i-13:0/i-18:0) + Phosphate; catalysed by Phosphatidylglycerophosphatase and protein-tyrosine phosphatase 1 (PTPMT1)
7. PG(i-13:0/i-18:0) + CDP-DG(i-14:0/a-13:0) => Cytidine monophosphate + CL(i-13:0/i-18:0/i-14:0/a-13:0); catalysed by Cardiolipin synthase (CRLS1)

Linked pathways:
Glycolysis via Dihydroxyacetone phosphate

Proteins:
Phosphatidate cytidylyltransferase 2 (CDS2, O95674); Cardiolipin synthase (CRLS1, Q9UJA2); CDP-diacylglycerol--glycerol-3-phosphate 3-phosphatidyltransferase, mitochondrial (PGS1, Q32NB8); Glycerol-3-phosphate acyltransferase 1, mitochondrial (GPAM, Q9HCL2); Glycerol-3-phosphate dehydrogenase [NAD(+)], cytoplasmic (GPD1, P21695); Phosphatidylglycerophosphatase and protein-tyrosine phosphatase 1 (PTPMT1, Q8WUK0); 1-acyl-sn-glycerol-3-phosphate acyltransferase epsilon (AGPAT5, Q9NUQ2)

Metabolites:
CDP-DG(i-13:0/i-18:0); CDP-DG(i-14:0/a-13:0); CL(i-13:0/i-18:0/i-14:0/a-13:0); Coenzyme A; Cytidine monophosphate; Cytidine triphosphate; Dihydroxyacetone phosphate; Glycerol 3-phosphate; Hydrogen Ion; Isooctadecanoyl-CoA; Isotridecanoyl-CoA; LPA(i-13:0/0:0); NAD; NADH; PA(i-13:0/i-18:0); PG(i-13:0/i-18:0); PGP(i-13:0/i-18:0); Phosphate; Pyrophosphate; Water

Description:
Cardiolipin (CL) is an important component of the inner mitochondrial membrane where it constitutes about 20% of the total lipid composition. It is essential for the optimal function of numerous enzymes that are involved in mitochondrial energy metabolism. (Wikipedia) Cardiolipin biosynthesis occurs mainly in the mitochondria, but there also exists an alternative synthesis route for CDP-diacylglycerol that takes place in the endoplasmic reticulum. This second route may supplement this pathway. All membrane-localized enzymes are coloured dark green in the image. First, dihydroxyacetone phosphate (or glycerone phosphate) from glycolysis is used by the cytosolic enzyme glycerol-3-phosphate dehydrogenase [NAD(+)] to synthesize sn-glycerol 3-phosphate. Second, the mitochondrial outer membrane enzyme glycerol-3-phosphate acyltransferase esterifies an acyl-group to the sn-1 position of sn-glycerol 3-phosphate to form 1-acyl-sn-glycerol 3-phosphate (lysophosphatidic acid or LPA). Third, the enzyme 1-acyl-sn-glycerol-3-phosphate acyltransferase converts LPA into phosphatidic acid (PA or 1,2-diacyl-sn-glycerol 3-phosphate) by esterifying an acyl-group to the sn-2 position of the glycerol backbone. PA is then transferred to the inner mitochondrial membrane to continue cardiolipin synthesis. Fourth, magnesium-dependent phosphatidate cytidylyltransferase catalyzes the conversion of PA into CDP-diacylglycerol. Fifth, CDP-diacylglycerol--glycerol-3-phosphate 3-phosphatidyltransferase synthesizes phosphatidylglycerophosphate (PGP). Sixth, phosphatidylglycerophosphatase and protein-tyrosine phosphatase dephosphorylates PGP to form phosphatidylglycerol (PG). Last, cardiolipin synthase catalyzes the synthesis of cardiolipin by transferring a phosphatidyl group from a second CDP-diacylglycerol to PG. It requires a divalent metal cation cofactor. Newly synthesized cardiolipins undergo remodeling, a process carried out by the enzyme tafazzin. A mutated tafazzin gene disrupts this post-synthetic remodeling and causes Barth syndrome (BTHS), an X-linked human disease (PMID: 16973164). BTHS patients seem to lack acyl specificity and consequently, many potential cardiolipin species can exist (PMID: 16226238).

References:
PMID 16678169, PMID 21173190, PMID 22409430, PMID 18238778, PMID 16460752, PMID 24549054, PMID 7772607, PMID 14702039, PMID 17974005